A KEGG organism pathway
Organism: Cohnella candida (Prokaryotes > Bacteria > Bacilli > Cohnella)
The steps and any description are KEGG's general ones. This genome's genes are matched to them by orthology.

## Reaction sequence 1
1) Sulfate => Adenylyl sulfate. ATP + Sulfate <=> Diphosphate + Adenylyl sulfate (R00529, EC 2.7.7.4). Catalysed by sulfate adenylyltransferase: sat (EAV92_16475).
2) Adenylyl sulfate => 3'-Phosphoadenylyl sulfate. ATP + Adenylyl sulfate <=> ADP + 3'-Phosphoadenylyl sulfate (R00509, EC 2.7.1.25). Catalysed by adenylylsulfate kinase: cysC (EAV92_17340).
3) 3'-Phosphoadenylyl sulfate => Sulfite. Thioredoxin + 3'-Phosphoadenylyl sulfate <=> Thioredoxin disulfide + Sulfite + Adenosine 3',5'-bisphosphate (R02021, EC 1.8.4.8). Catalysed by phosphoadenosine phosphosulfate reductase: EAV92_16480.
4) Sulfite => Hydrogen sulfide. Hydrogen sulfide + 3 NADP+ + 3 H2O <=> Sulfite + 3 NADPH + 3 H+ (R00858, EC 1.8.1.2). Catalysed by sulfite reductase (NADPH) flavoprotein alpha-component: EAV92_23500; sulfite reductase (NADPH) hemoprotein beta-component: cysI (EAV92_23505).

## Further reactions
Hydrogen sulfide => L-Cysteine. O-Acetyl-L-serine + Hydrogen sulfide <=> L-Cysteine + Acetate (R00897, EC 2.5.1.47). Catalysed by cysteine synthase: cysK (EAV92_14015), cysK (EAV92_19930).

Name of this pathway: Sulfur cycle - Cohnella candida
KEGG pathway coh01320
Class: Pathway map

## Modules complete in this genome
Cysteine biosynthesis, serine => cysteine (M00021)
Assimilatory sulfate reduction, sulfate => H2S (M00176)
